SRR9205598.asm1 (Gibbons-Lab/2021_microbiome_course_data): Pyruvate metabolism
Organism: an organism or community that the file does not name
19 reactions and 24 genes.
The model file names no subsystems; reactions are grouped by the subsystem or pathway that their identifiers have in BiGG, VMH, KEGG or MetaCyc, so a group may be only a fragment of its pathway.

1. AADb
   Acetate + ATP <-> Acetyl-adenylate + Diphosphate  (cytosol)
   Genes: k141_125_193

2. AADa
   Acetyl-adenylate + CoA <-> Acetyl-CoA + AMP  (cytosol)
   Genes: k141_125_193

3. Acetaldehyde dehydrogenase (acetylating), EC 1.2.1.10
   Acetaldehyde + CoA + NAD+ <-> Acetyl-CoA + H+ + NADH  (cytosol)
   Genes: k141_117_133 or k141_125_206
   Rhea 23288, 23289; KEGG R00228; MetaNetX MNXR95210

4. Phosphotransacetylase, EC 2.3.1.8
   Acetyl-CoA + Phosphate <-> Acetyl phosphate + CoA  (cytosol)
   Genes: k141_125_48 or k141_127_93
   Rhea 19521, 19522; KEGG R00230; MetaNetX MNXR103319

5. Acetate kinase, EC 2.7.2.1, 2.7.2.15
   Acetate + ATP <-> Acetyl phosphate + ADP  (cytosol)
   Genes: k141_125_49 or k141_160_13
   Rhea 11352, 11353; KEGG R00315; MetaNetX MNXR95269

6. Succinyl-CoA:acetate CoA transferase, EC 2.8.3.18
   Acetate + Succinyl-CoA <-> Acetyl-CoA + Succinate  (cytosol)
   Genes: k141_54_25
   Rhea 35711, 35712; KEGG R10343; MetaNetX MNXR104636

7. 2-alpha-Hydroxyethylthiamine diphosphate lipoamide
   Hydroxy ethyl Thiamin diphosphate + Lipoamide <-> S-Acetyldihydrolipoamide + Thiamine diphosphate  (cytosol)
   Genes: k141_39_22

8. Acetyl-CoA synthetase, EC 6.2.1.1
   Acetate + ATP + CoA -> Acetyl-CoA + AMP + Diphosphate  (cytosol)
   Genes: k141_125_193
   Rhea 23176, 23177; KEGG R00235; MetaNetX MNXR95413

9. Aldose reductase (acetol)
   Acetol cytosol + H+ + NADPH -> (S)-Propane-1,2-diol + NADP+  (cytosol)
   Genes: k141_167_26
   MetaNetX MNXR95789

10. Sodium transport out via ABC system, EC 3.6.3.15, 3.6.3.7
   ATP [cytosol] + H2O [cytosol] + Sodium [cytosol] -> ADP [cytosol] + H+ [cytosol] + Sodium [extracellular space] + Phosphate [cytosol]
   Genes: k141_155_336 or (k141_19_3 and k141_19_4)
   Rhea 14633, 14634; MetaNetX MNXR101802

11. Oxaloacetate decarboxylase, EC 1.1.1.38, 1.1.1.40, 4.1.1.3
   H+ + Oxaloacetate -> CO2 + Pyruvate  (cytosol)
   Genes: k141_127_93 or k141_162_2
   Rhea 15641, 15642; KEGG R00217; MetaNetX MNXR102097

12. D-lactate dehydrogenase, EC 1.1.1.28
   D-Lactate + NAD+ <-> H+ + NADH + Pyruvate  (cytosol)
   Genes: k141_117_187
   Rhea 16369, 16370; KEGG R00704; MetaNetX MNXR101037

13. Pyruvate formate lyase, EC 2.3.1.54
   CoA + Pyruvate -> Acetyl-CoA + Formate  (cytosol)
   Genes: k141_111_21 or k141_155_192 or (k141_111_20 and k141_111_21)
   Rhea 11844, 11845; KEGG R00212; MetaNetX MNXR102514

14. Pyruvate flavodoxin oxidoreductase, EC 1.2.7.-, 1.2.7.1
   CoA + Flavodoxin (oxidized) - obsolete + H+ + Pyruvate -> Acetyl-CoA + CO2 + Flavodoxin (reduced) - obsolete  (cytosol)
   Genes: k141_106_4 or (k141_106_4 and k141_43_32)
   KEGG R10866; MetaNetX MNXR102515

15. Oxaloacetate decarboxylase sodium pump
   H+ [cytosol] + 2 Sodium [cytosol] + Oxaloacetate [cytosol] -> CO2 [cytosol] + 2 Sodium [periplasm] + Pyruvate [cytosol]
   Genes: k141_162_2
   MetaNetX MNXR102098

16. Alcohol dehydrogenase  reverse rxn  acetaldehyde   ethanol, EC 1.1.1.1, 1.1.1.71
   Acetaldehyde + H+ + NADH <-> Ethanol + NAD+  (cytosol)
   Genes: k141_125_206 or k141_47_179 or k141_51_7
   Rhea 25290, 25291; KEGG R00754; MetaNetX MNXR95725

17. Alcohol dehydrogenase (ethanol), EC 1.1.1.1, 1.1.1.71
   Ethanol + NAD+ <-> Acetaldehyde + H+ + NADH  (cytosol)
   Genes: k141_117_133 or k141_125_206 or k141_47_179 or k141_51_7
   Rhea 25290, 25291; KEGG R00754; MetaNetX MNXR95725

18. MLG
   Reduced glutathione + H+ + Methylglyoxal -> S-lactoyl-glutathione  (cytosol)
   Genes: k141_117_192

19. SLGH
   H2O + S-lactoyl-glutathione -> Reduced glutathione + 2 H+ + D-Lactate  (cytosol)
   Genes: k141_155_320